AGORA2 Salmonella enterica subsp enterica serovar Kentucky str CVM29188: Pentose phosphate pathway
Organism: Salmonella enterica subsp enterica serovar Kentucky str CVM29188
30 reactions and 52 genes.

- 5-Dehydro-D-gluconate + H+ + NADPH <-> D-gluconate + NADP+ in the cytosol. 5-dehydro-D-gluconate reductase (EC 1.1.1.69), encoded by SEKA_RS25435 or WP_000998688.1.
- Gluconolactone + H2O <-> D-gluconate + H+ in the cytosol. D-Glucono-1,5-lactone lactonohydrolase (EC 3.1.1.17), encoded by WP_000210994.1.
- D-gluconate -> 2-Dehydro-3-deoxy-D-gluconate + H2O in the cytosol. Gluconate dehydratase (EC 4.2.1.39), encoded by WP_001273722.1 or SEKA_RS21860.
- ATP + D-gluconate -> 6-Phospho-D-gluconate + ADP + H+ in the cytosol. gluconokinase (EC 2.7.1.12), encoded by (WP_000108342.1 or SEKA_RS25445 or SEKA_RS21115) or (WP_000108342.1 or SEKA_RS25445 or SEKA_RS21115).
- 6-Phospho-D-gluconate -> 2-Dehydro-3-deoxy-D-gluconate 6-phosphate + H2O in the cytosol. 6-phosphogluconate dehydratase (EC 4.2.1.12), encoded by 439842.1.1650_2.peg.
- 2-Dehydro-3-deoxy-D-gluconate 6-phosphate -> Glyceraldehyde 3-phosphate + Pyruvate in the cytosol. 2-dehydro-3-deoxy-phosphogluconate aldolase (EC 4.1.2.14), no gene assigned.
- Glyceraldehyde 3-phosphate + Sedoheptulose 7-phosphate <-> D-Erythrose 4-phosphate + D-Fructose 6-phosphate in the cytosol. Transaldolase (EC 2.2.1.2), encoded by 439842.1.2279_41.peg or 439842.1.4388_41.peg.
- Sedoheptulose 1,7-bisphosphate <-> Dihydroxyacetone phosphate + D-Erythrose 4-phosphate in the cytosol. Sedoheptulose 1,7-bisphosphate D-glyceraldehyde-3-phosphate-lyase (EC 4.1.2.13), encoded by SEKA_RS18825 or SEKA_RS05890.
- D-Erythrose 4-phosphate + D-xylulose 5-phosphate(2-) <-> D-Fructose 6-phosphate + Glyceraldehyde 3-phosphate in the cytosol. Transketolase (EC 2.2.1.1), encoded by 439842.1.2149_43.peg or 439842.1.2150_44.peg or 439842.1.2280_42.peg or 439842.1.2820_42.peg or 439842.1.548_44.peg or 439842.1.549_43.peg.
- H+ + Thiamine diphosphate + D-xylulose 5-phosphate(2-) <-> alpha,beta-Dihydroxyethyl-ThDP + Glyceraldehyde 3-phosphate in the cytosol. D-xylulose-5-phosphate:thiamin diphosphate glycolaldehydetransferase, encoded by WP_000006782.1.
- alpha-D-Ribose 5-phosphate + D-xylulose 5-phosphate(2-) <-> Glyceraldehyde 3-phosphate + Sedoheptulose 7-phosphate in the cytosol. Transketolase (EC 2.2.1.1), encoded by 439842.1.2149_43.peg or 439842.1.2150_44.peg or 439842.1.2280_42.peg or 439842.1.2820_42.peg or 439842.1.548_44.peg or 439842.1.549_43.peg.
- ATP + Sedoheptulose 7-phosphate -> ADP + H+ + Sedoheptulose 1,7-bisphosphate in the cytosol. ATPSedoheptulose 7-phosphate 1-phosphotransferase (EC 2.7.1.11), encoded by SEKA_RS23565.
- 6-Phospho-D-gluconate + NADP+ -> CO2 + NADPH + D-ribulose 5-phosphate(2-) in the cytosol. Phosphogluconate Dehydrogenase (EC 1.1.1.351, 1.1.1.44), encoded by 439842.1.1864_18.peg.
- D-ribulose 5-phosphate(2-) <-> D-xylulose 5-phosphate(2-) in the cytosol. Ribulose 5-Phosphate 3-Epimerase (EC 5.1.3.1), encoded by (SEKA_RS20840 or WP_000816286.1 or SEKA_RS23640) or (SEKA_RS14720 or WP_001518487.1).
- alpha-D-Ribose 5-phosphate <-> D-ribulose 5-phosphate(2-) in the cytosol. Ribose-5-Phosphate Isomerase (EC 5.3.1.6), encoded by SEKA_RS06230 or WP_000189741.1.
- ATP + 2-deoxy-D-ribose -> 2-deoxy-D-ribose 5-phosphate(2-) + ADP + H+ in the cytosol. Deoxyribokinase (EC 2.7.1.15), encoded by SEKA_RS22720 or WP_000350272.1 or SEKA_RS22310 or WP_001518956.1 or WP_000844728.1.
- 2-deoxy-D-ribose 5-phosphate(2-) -> Acetaldehyde + Glyceraldehyde 3-phosphate in the cytosol. Deoxyribose-Phosphate Aldolase (EC 4.1.2.4), no gene assigned.
- 2-Deoxy-D-ribose 1-phosphate <-> 2-deoxy-D-ribose 5-phosphate(2-) in the cytosol. 2-Deoxy-D-Ribose 1-Phosphate 1, 5-Phosphomutase Ec:5.4.2.7, encoded by (WP_000816458.1 or SEKA_RS25850) or SEKA_RS24840.
- D-Glucose 6-phosphate + NADP+ -> 6-phospho-D-glucono-1,5-lactone + H+ + NADPH in the cytosol. glucose 6-phosphate dehydrogenase, encoded by SEKA_RS13685 or (WP_000301711.1 or WP_000240837.1).
- 6-phospho-D-glucono-1,5-lactone + H2O -> 6-Phospho-D-gluconate + H+ in the cytosol. 6-Phosphogluconolactonase (EC 3.1.1.31), encoded by 439842.1.509_32.peg.
- D-glucose [periplasm] + H2O [periplasm] + Ubiquinone-8 [cytosol] -> D-gluconate [periplasm] + H+ [periplasm] + Ubiquinol-8 [cytosol]. Glucose dehydrogenase (ubiquinone-8 as acceptor), periplasmatic, no gene assigned.
- Sedoheptulose + ATP <-> Sedoheptulose 1-phosphate + ADP + H+ in the cytosol. ATP:Sedoheptulose 1-Phosphotransferase (EC 2.7.1.3), encoded by SEKA_RS23890.
- 5-Dehydro-D-gluconate + H+ + NADH <-> L-Idonate + NAD+ in the cytosol. L-idonate 5-dehydrogenase (EC 1.1.1.264), encoded by (WP_000453361.1 or SEKA_RS25440) or (WP_000453361.1 or SEKA_RS25440).
- 5-Dehydro-D-gluconate + H+ + NADPH -> L-Idonate + NADP+ in the cytosol. L-indonate 5-dehydrogenase (NADP) (EC 1.1.1.264), encoded by (WP_000453361.1 or SEKA_RS25440) or (SEKA_RS25440 or WP_000453361.1).
- alpha-D-Ribose 1-phosphate <-> alpha-D-Ribose 5-phosphate in the cytosol. Phosphopentomutase (EC 5.4.2.-, 5.4.2.2, 5.4.2.7), encoded by (WP_000816458.1 or SEKA_RS25850) or SEKA_RS24840.
- ATP + alpha-D-Ribose 5-phosphate <-> AMP + H+ + 5-Phospho-alpha-D-ribose 1-diphosphate in the cytosol. Phosphoribosylpyrophosphate Synthetase (EC 2.7.6.1), encoded by (SEKA_RS13015 or WP_001518537.1) or WP_000226841.1.
- ATP + D-ribose -> ADP + H+ + alpha-D-Ribose 5-phosphate in the cytosol. Ribokinase (EC 2.7.1.15), encoded by WP_000350272.1 or WP_000844728.1 or WP_001518956.1 or SEKA_RS22310 or SEKA_RS22720.
- ATP + D-ribulose -> ADP + H+ + D-ribulose 5-phosphate(2-) in the cytosol. D-Ribulokinase (EC 2.7.1.47), encoded by (SEKA_RS26470 or WP_000951817.1) or (WP_001182163.1 or SEKA_RS14995).
- ATP + L-Ribulose -> ADP + H+ + L-Ribulose 5-phosphate in the cytosol. L-ribulokinase (L-ribulose) (EC 2.7.1.16), encoded by WP_000951817.1 or SEKA_RS26470.
- ATP + D-xylulose -> ADP + H+ + D-xylulose 5-phosphate(2-) in the cytosol. Xylulokinase (EC 2.7.1.17), encoded by SEKA_RS21675.

Genes: SEKA_RS25435, WP_000998688.1, SEKA_RS22720, WP_000350272.1, SEKA_RS22310, WP_001518956.1, WP_000844728.1, 439842.1.1650_2.peg, SEKA_RS18825, SEKA_RS05890, WP_000210994.1, SEKA_RS13685, WP_000301711.1, WP_000240837.1, WP_001273722.1, SEKA_RS21860, 439842.1.1864_18.peg, WP_000108342.1, SEKA_RS25445, SEKA_RS21115, SEKA_RS23890, WP_000453361.1, SEKA_RS25440, SEKA_RS23565, 439842.1.509_32.peg, WP_000816458.1, SEKA_RS25850, SEKA_RS24840, SEKA_RS13015, WP_001518537.1, WP_000226841.1, SEKA_RS26470, WP_000951817.1, WP_001182163.1, SEKA_RS14995, SEKA_RS20840, WP_000816286.1, SEKA_RS23640, SEKA_RS14720, WP_001518487.1, SEKA_RS06230, WP_000189741.1, 439842.1.2279_41.peg, 439842.1.4388_41.peg, WP_000006782.1, 439842.1.2149_43.peg, 439842.1.2150_44.peg, 439842.1.2280_42.peg, 439842.1.2820_42.peg, 439842.1.548_44.peg, 439842.1.549_43.peg, SEKA_RS21675